Tyrosine metabolism - Mycolicibacterium smegmatis INHR2
KEGG pathway msh00350
Organism: Mycolicibacterium smegmatis INHR2 (Prokaryotes > Bacteria > Actinomycetota > Mycolicibacterium)
Genes are placed on KEGG's reference pathway by orthology. The organism may not use every step.
Class: Metabolism > Amino acid metabolism

Reactions
  L-Tyrosine <=> 3-(4-Hydroxyphenyl)pyruvate. L-Tyrosine + 2-Oxoglutarate <=> 3-(4-Hydroxyphenyl)pyruvate + L-Glutamate (R00734, EC 2.6.1.9). Catalysed by histidinol-phosphate aminotransferase: LI98_31410, LI98_15950, LI98_07450.
  Homogentisate => 4-Maleylacetoacetate. Homogentisate + Oxygen <=> 4-Maleylacetoacetate (R02519, EC 1.13.11.5). Catalysed by homogentisate 1,2-dioxygenase: LI98_10345.
  Tyramine => 4-Hydroxyphenylacetaldehyde. Tyramine + H2O + Oxygen <=> 4-Hydroxyphenylacetaldehyde + Ammonia + Hydrogen peroxide (R02382, EC 1.4.3.21, 1.4.3.4). Catalysed by monoamine oxidase: LI98_10150; primary-amine oxidase: tynA (LI98_12580), LI98_19120.
  4-Hydroxyphenylacetaldehyde => 4-Hydroxyphenylethanol. 4-Hydroxyphenylethanol + NAD+ <=> 4-Hydroxyphenylacetaldehyde + NADH + H+ (R04304, EC 1.1.1.90). Catalysed by aryl-alcohol dehydrogenase: LI98_10140, LI98_20060.
  2,4-Dihydroxyhept-2-enedioate => Succinate semialdehyde. Succinate semialdehyde + Pyruvate <=> 2,4-Dihydroxyhept-2-enedioate (R01647, EC 4.1.2.52). Catalysed by 4-hydroxy-2-oxoheptanedioate aldolase: LI98_16650, LI98_12770.
  Succinate semialdehyde => Succinate. Succinate semialdehyde + NAD+ + H2O <=> Succinate + NADH + H+ (R00713, EC 1.2.1.16). Catalysed by succinate-semialdehyde dehydrogenase / glutarate-semialdehyde dehydrogenase: LI98_33130, LI98_27390, LI98_31910, LI98_14975, LI98_02890, LI98_12390, LI98_29245, LI98_16425.
  Succinate semialdehyde => Succinate. Succinate semialdehyde + NADP+ + H2O <=> Succinate + NADPH + H+ (R00714, EC 1.2.1.16, 1.2.1.79). Catalysed by succinate-semialdehyde dehydrogenase / glutarate-semialdehyde dehydrogenase: LI98_33130, LI98_27390, LI98_31910, LI98_14975, LI98_02890, LI98_12390, LI98_29245, LI98_16425.
  Dopamine => 3,4-Dihydroxyphenylacetaldehyde. Dopamine + H2O + Oxygen <=> 3,4-Dihydroxyphenylacetaldehyde + Ammonia + Hydrogen peroxide (R04300, EC 1.4.3.21, 1.4.3.4). Catalysed by monoamine oxidase: LI98_10150; primary-amine oxidase: tynA, LI98_19120.
  3-Methoxytyramine => 3-Methoxy-4-hydroxyphenylacetaldehyde. 3-Methoxytyramine + H2O + Oxygen <=> 3-Methoxy-4-hydroxyphenylacetaldehyde + Hydrogen peroxide + Ammonia (R04890, EC 1.4.3.4). Catalysed by monoamine oxidase: LI98_10150.
  L-Noradrenaline => 3,4-Dihydroxymandelaldehyde. L-Noradrenaline + H2O + Oxygen <=> 3,4-Dihydroxymandelaldehyde + Ammonia + Hydrogen peroxide (R02532, EC 1.4.3.4). Catalysed by monoamine oxidase: LI98_10150.
  L-Normetanephrine => 3-Methoxy-4-hydroxyphenylglycolaldehyde. L-Normetanephrine + H2O + Oxygen <=> 3-Methoxy-4-hydroxyphenylglycolaldehyde + Ammonia + Hydrogen peroxide (R04893, EC 1.4.3.4). Catalysed by monoamine oxidase: LI98_10150.
  L-Adrenaline => 3,4-Dihydroxymandelaldehyde. L-Adrenaline + H2O + Oxygen <=> 3,4-Dihydroxymandelaldehyde + Methylamine + Hydrogen peroxide (R02919, EC 1.4.3.4). Catalysed by monoamine oxidase: LI98_10150.
  L-Metanephrine => 3-Methoxy-4-hydroxyphenylglycolaldehyde. L-Metanephrine + H2O + Oxygen <=> 3-Methoxy-4-hydroxyphenylglycolaldehyde + Hydrogen peroxide + Methylamine (R04894, EC 1.4.3.4). Catalysed by monoamine oxidase: LI98_10150.
  3,4-Dihydroxyphenylethyleneglycol <=> 3,4-Dihydroxymandelaldehyde. 3,4-Dihydroxyphenylethyleneglycol + NAD+ <=> 3,4-Dihydroxymandelaldehyde + NADH + H+ (R04880, EC 1.1.1.1). Catalysed by S-(hydroxymethyl)glutathione dehydrogenase / alcohol dehydrogenase: LI98_29020, LI98_01090; acetaldehyde dehydrogenase / alcohol dehydrogenase: LI98_01385; alcohol dehydrogenase, propanol-preferring: LI98_19470, LI98_17985, LI98_33775.
